Purine metabolism in Paenibacillus sp. (strain JDR-2)
Subsystem of Path2Models BMID000000142012, a genome-scale metabolic model of Paenibacillus sp. (strain JDR-2). It holds 103 reactions and 145 genes.
The model assigns no subsystems; reactions are grouped by the KEGG pathway of their KEGG reaction, so a group may be only a fragment of its pathway. Arrows are two-way because the pipeline did not curate directions.

reaction | equation | compartment | EC | gene rule | PMID
ATP:pyruvate 2-O-phosphotransferase | pyruvate + ATP <-> H(+) + ADP + phosphoenolpyruvate | intracellular | 2.7.1.40 | Pjdr2_1068 or Pjdr2_4477 or Pjdr2_1217 or Pjdr2_2412 or Pjdr2_5246 or Pjdr2_3179 or MetaCyc_GH5H_4576_MONOMER or MetaCyc_GH5H_1127_MONOMER | -
GTP:pyruvate 2-O-phosphotransferase | H(+) + pyruvate + GTP <-> H(+) + GDP(2-) + phosphoenolpyruvate | intracellular | 2.7.1.40 | Pjdr2_1068 or Pjdr2_4477 or Pjdr2_1217 or Pjdr2_2412 or Pjdr2_5246 | -
2'-Deoxyguanosine 5'-diphosphate:oxidized-thioredoxin 2'-oxidoreductase | thioredoxin + GDP(2-) <-> thioredoxin disulfide + H2O + dGDP | intracellular | 1.17.4.1 | Pjdr2_3990 or Pjdr2_4010 or Pjdr2_4011 or MetaCyc_GH5H_4085_MONOMER | -
ATP:dGMP phosphotransferase | dGDP + ADP <-> ATP + dGMP(2-) | intracellular | 2.7.4.12, 2.7.4.8 | Pjdr2_3765 | -
2'-Deoxyguanosine 5'-monophosphate phosphohydrolase | H2O + dGMP(2-) <-> 2'-deoxyguanosine + phosphate | intracellular | 3.1.3.2, 3.1.3.31, 3.1.3.5, 3.1.3.6, 3.6.1.11 | Pjdr2_1496 or Pjdr2_1278 | -
Deoxyguanosine:orthophosphate ribosyltransferase | guanine + 2-deoxy-alpha-D-ribose 1-phosphate(2-) <-> 2'-deoxyguanosine + phosphate | intracellular | 2.4.2.1, 2.4.2.4 | Pjdr2_2335 | -
dGTP triphosphohydrolase | H2O + dGTP(3-) <-> H(+) + triphosphate(4-) + 2'-deoxyguanosine | intracellular | 3.1.5.1 | Pjdr2_5890 or MetaCyc_GH5H_6013_MONOMER | -
ATP:deoxyguanosine 5'-phosphotransferase | H(+) + dGMP(2-) + ADP <-> ATP + 2'-deoxyguanosine | intracellular | 2.7.1.113, 2.7.1.74 | Pjdr2_1278 or Pjdr2_1496 | -
2'-Deoxyguanosine 5'-triphosphate diphosphohydrolase | H2O + dGTP(3-) <-> H(+) + diphosphate(3-) + dGMP(2-) | intracellular | 3.5.4.25, 3.6.1.-, 3.6.1.19, 3.6.1.23, 3.6.1.55, 3.6.1.56 | Pjdr2_4457 | -
5-phosphoribosylamine:diphosphate phospho-alpha-D-ribosyltransferase (glutamate-amidating) | H2O + L-glutamine zwitterion + 5-phosphoribosyl diphosphate <-> diphosphate(3-) + 5-phosphonato-D-ribosylaminium(1-) + L-glutamate | intracellular | 2.4.2.14 | Pjdr2_0867 or MetaCyc_GH5H_908_MONOMER | -
Xanthosine-5'-phosphate:L-glutamine amido-ligase (AMP-forming) | H2O + 5'-xanthylate(2-) + ATP + L-glutamine zwitterion <-> 2 H(+) + diphosphate(3-) + GMP(3-) + AMP + L-glutamate | intracellular | 6.3.4.1, 6.3.5.2 | Pjdr2_0836 or MetaCyc_GH5H_80_MONOMER or MetaCyc_GH5H_877_MONOMER or MetaCyc_GH5H_3638_MONOMER | -
5'-Phosphoribosylformylglycinamide:L-glutamine amido-ligase (ADP-forming) | H2O + ATP + L-glutamine zwitterion + N(2)-formyl-N(1)-(5-phospho-D-ribosyl)glycinamide(2-) <-> H(+) + 2-(Formamido)-N1-(5-prime-phosphoribosyl)acetamidine + ADP + L-glutamate + phosphate | intracellular | 6.3.5.3 | Pjdr2_0864 or Pjdr2_0865 or Pjdr2_0866 or MetaCyc_GH5H_905_MONOMER or MetaCyc_GH5H_906_MONOMER or MetaCyc_GH5H_907_MONOMER | -
2-(Formamido)-N1-(5-phosphoribosyl)acetamidine cyclo-ligase (ADP-forming) | H(+) + ATP + 2-(Formamido)-N1-(5-prime-phosphoribosyl)acetamidine <-> H(+) + 5-amino-1-(5-phosphonato-D-ribosyl)imidazol-3-ium + ADP + phosphate | intracellular | 6.3.3.1 | Pjdr2_0868 or MetaCyc_GH5H_909_MONOMER | -
5-amino-1-(5-phospho-D-ribosyl)imidazole:carbon-dioxide ligase (ADP-forming) | 2 H(+) + 5-carboxylatoamino-1-(5-O-phosphonato-D-ribosyl)imidazole(3-) + ADP + phosphate <-> ATP + 5-amino-1-(5-phosphonato-D-ribosyl)imidazol-3-ium + bicarbonate | intracellular | 6.3.4.18 | Pjdr2_0861 or MetaCyc_GH5H_902_MONOMER | -
1-(5-phospho-D-ribosyl)-5-amino-4-imidazolecarboxylate carboxy-lyase | 2 H(+) + 5-amino-1-(5-phosphonato-D-ribosyl)imidazole-4-carboxylate <-> CO(2) + 5-amino-1-(5-phosphonato-D-ribosyl)imidazol-3-ium | intracellular | 4.1.1.21 | MetaCyc_GH5H_902_MONOMER or MetaCyc_GH5H_901_MONOMER | -
allantoate amidinohydrolase (decarboxylating) | 2 H(+) + H2O + allantoate <-> CO(2) + NH4(+) + (S)-2-ureidoglycine | intracellular | 3.5.3.9 | Pjdr2_3312 | -
Urea amidohydrolase | 2 H(+) + urea + H2O <-> CO(2) + 2 NH4(+) | intracellular | 3.5.1.5 | Pjdr2_4326 or Pjdr2_4327 or Pjdr2_4328 or MetaCyc_GH5H_4424_MONOMER or MetaCyc_GH5H_4425_MONOMER or MetaCyc_GH5H_4426_MONOMER | -
2-oxo-4-hydroxy-4-carboxy-5-ureidoimidazoline decarboxylase | H(+) + 5-hydroxy-2-oxo-4-ureido-2,5-dihydro-1H-imidazole-5-carboxylate <-> CO(2) + Allantoin | intracellular | 4.1.1.-, 4.1.1.n1 | Pjdr2_3316 or MetaCyc_GH5H_3406_MONOMER | -
Allantoin amidohydrolase | H2O + Allantoin <-> H(+) + allantoate | intracellular | 3.5.2.5 | Pjdr2_3313 or MetaCyc_GH5H_3403_MONOMER | -
Allantoate amidinohydrolase | H2O + allantoate <-> urea + (-)-ureidoglycolate | intracellular | 3.5.3.4 | - | -
ATP:carbamate phosphotransferase | 2 H(+) + carbamoyl phosphate(2-) + ADP <-> CO(2) + NH4(+) + ATP | intracellular | 2.7.2.2 | - | -
R04732 | H(+) + CO(2) + 4-aminoimidazole <-> H(+) + 5-Amino-4-imidazole carboxylate | intracellular | 4.1.1.- | - | -
R04857 | H(+) + H(+) + H2O + 4-ureido-5-imidazole carboxylate <-> CO(2) + NH4(+) + 5-Amino-4-imidazole carboxylate | intracellular | 3.5.3.- | - | -
Deoxyadenosine aminohydrolase | H(+) + H2O + 2'-deoxyadenosine <-> NH4(+) + 2'-deoxyinosine | intracellular | 3.5.4.17, 3.5.4.4 | Pjdr2_3310 or MetaCyc_GH5H_3400_MONOMER | -
Deoxyinosine:orthophosphate ribosyltransferase | hypoxanthine + 2-deoxy-alpha-D-ribose 1-phosphate(2-) <-> phosphate + 2'-deoxyinosine | intracellular | 2.4.2.1, 2.4.2.4 | Pjdr2_2335 | -
Adenosine aminohydrolase | H(+) + H2O + adenosine <-> NH4(+) + inosine | intracellular | 3.5.4.4 | Pjdr2_3310 or MetaCyc_GH5H_3400_MONOMER | -
Inosine 5'-monophosphate phosphohydrolase | inosine + phosphate <-> IMP(2-) + H2O | intracellular | 3.1.3.1, 3.1.3.31, 3.1.3.5 | Pjdr2_1496 or MetaCyc_GH5H_478_MONOMER or MetaCyc_GH5H_2891_MONOMER or MetaCyc_GH5H_1576_MONOMER | -
IMP:L-aspartate ligase (GDP-forming) | H(+) + IMP(2-) + L-aspartate(1-) + GTP <-> 2 H(+) + GDP(2-) + N(6)-(1,2-dicarboxylatoethyl)-AMP(4-) + phosphate | intracellular | 6.3.4.4 | Pjdr2_0612 or Pjdr2_6258 or MetaCyc_GH5H_653_MONOMER or MetaCyc_GH5H_6381_MONOMER | -
N6-(1,2-dicarboxyethyl)AMP AMP-lyase (fumarate-forming) | AMP + fumarate(2-) <-> N(6)-(1,2-dicarboxylatoethyl)-AMP(4-) | intracellular | 4.3.2.2 | Pjdr2_0862 or MetaCyc_GH5H_903_MONOMER | -
ATP:GMP phosphotransferase | H(+) + GMP(3-) + ATP <-> GDP(2-) + ADP | intracellular | 2.7.4.8 | Pjdr2_3765 or MetaCyc_GH5H_3854_MONOMER | -
polyribonucleotide:phosphate guanylyltransferase | A 3'-phosphopolynucleotide + phosphate <-> GDP(2-) + A 3'-phosphopolynucleotide | intracellular | 2.7.7.8 | Pjdr2_3401 | -
polyribonucleotide:phosphate adenylyltransferase | A 3'-phosphopolynucleotide + phosphate <-> A 3'-phosphopolynucleotide + ADP | intracellular | 2.7.7.8 | Pjdr2_3401 | -
ATP:polynucleotide adenylyltransferase | ATP + A 3'-phosphopolynucleotide <-> diphosphate(3-) + A 3'-phosphopolynucleotide | intracellular | 2.7.7.19, 2.7.7.48, 2.7.7.6 | Pjdr2_0136 or Pjdr2_3764 or Pjdr2_5652 or Pjdr2_5690 or Pjdr2_5691 | -
GTP:RNA guanylyltransferase (DNA-directed) | A 3'-phosphopolynucleotide + GTP <-> diphosphate(3-) + A 3'-phosphopolynucleotide | intracellular | 2.7.7.48, 2.7.7.6 | Pjdr2_0136 or Pjdr2_3764 or Pjdr2_5652 or Pjdr2_5690 or Pjdr2_5691 | -
Deoxyadenosine 5'-triphosphate:DNA deoxynucleotidyltransferase (DNA-directed) | diphosphate(3-) + DNA <-> dATP + DNA | intracellular | 2.7.7.7 | Pjdr2_0002 or Pjdr2_0016 or Pjdr2_0144 or Pjdr2_1523 or Pjdr2_2143 or Pjdr2_2197 or Pjdr2_3412 or Pjdr2_4482 | -
ATP:dADP phosphotransferase | ATP + dADP <-> dATP + ADP | intracellular | 2.7.4.6 | Pjdr2_1217 or Pjdr2_2412 or Pjdr2_5246 or Pjdr2_1068 or Pjdr2_4477 or MetaCyc_GH5H_1297_MONOMER or MetaCyc_GH5H_2498_MONOMER or MetaCyc_GH5H_5349_MONOMER | -
dATP:pyruvate 2-O-phosphotransferase | pyruvate + dATP <-> H(+) + dADP + phosphoenolpyruvate | intracellular | 2.7.1.40 | Pjdr2_1068 or Pjdr2_4477 or Pjdr2_1217 or Pjdr2_2412 or Pjdr2_5246 | -
2'-Deoxyadenosine 5'-diphosphate:oxidized-thioredoxin 2'-oxidoreductase | thioredoxin + ADP <-> thioredoxin disulfide + H2O + dADP | intracellular | 1.17.4.1 | Pjdr2_3990 or Pjdr2_4010 or Pjdr2_4011 or MetaCyc_GH5H_4085_MONOMER or MetaCyc_GH5H_4107_MONOMER or MetaCyc_GH5H_4108_MONOMER | -
ATP:dAMP phosphotransferase | dADP + ADP <-> ATP + dAMP | intracellular | 2.7.4.11, 2.7.4.3 | Pjdr2_5659 | -
2'-Deoxyadenosine 5'-monophosphate phosphohydrolase | H2O + dAMP <-> 2'-deoxyadenosine + phosphate | intracellular | 3.1.3.5 | Pjdr2_1496 or Pjdr2_1278 | -
ATP:deoxyadenosine 5'-phosphotransferase | H(+) + dAMP + ADP <-> ATP + 2'-deoxyadenosine | intracellular | 2.7.1.74, 2.7.1.76 | Pjdr2_1278 or Pjdr2_1496 | -
Deoxyadenosine:orthophosphate ribosyltransferase | adenine + 2-deoxy-alpha-D-ribose 1-phosphate(2-) <-> 2'-deoxyadenosine + phosphate | intracellular | 2.4.2.1, 2.4.2.4 | Pjdr2_2335 or MetaCyc_GH5H_2421_MONOMER | -
dGTP:pyruvate 2-O-phosphotransferase | pyruvate + dGTP(3-) <-> H(+) + dGDP + phosphoenolpyruvate | intracellular | 2.7.1.40 | Pjdr2_1068 or Pjdr2_4477 or Pjdr2_1217 or Pjdr2_2412 or Pjdr2_5246 | -
ATP:dGDP phosphotransferase | H(+) + ATP + dGDP <-> dGTP(3-) + ADP | intracellular | 2.7.4.6 | Pjdr2_1217 or Pjdr2_2412 or Pjdr2_5246 or Pjdr2_1068 or Pjdr2_4477 or MetaCyc_GH5H_1297_MONOMER or MetaCyc_GH5H_2498_MONOMER or MetaCyc_GH5H_5349_MONOMER | -
Deoxyguanosine 5'-triphosphate:DNA deoxynucleotidyltransferase (DNA-directed) | diphosphate(3-) + DNA <-> dGTP(3-) + DNA | intracellular | 2.7.7.7 | Pjdr2_0002 or Pjdr2_0016 or Pjdr2_0144 or Pjdr2_1523 or Pjdr2_2143 or Pjdr2_2197 or Pjdr2_3412 or Pjdr2_4482 | -
AMP:diphosphate phospho-D-ribosyltransferase | adenine + 5-phosphoribosyl diphosphate <-> diphosphate(3-) + AMP | intracellular | 2.4.2.7, 2.4.2.8 | Pjdr2_4385 or MetaCyc_GH5H_4483_MONOMER | -
Xanthosine-5'-phosphate:ammonia ligase (AMP-forming) | 2 H(+) + diphosphate(3-) + GMP(3-) + AMP <-> NH4(+) + 5'-xanthylate(2-) + ATP | intracellular | 6.3.4.1, 6.3.5.2 | Pjdr2_0836 or MetaCyc_GH5H_877_MONOMER | -
Adenine aminohydrolase | H(+) + adenine + H2O <-> NH4(+) + hypoxanthine | intracellular | 3.5.4.2 | Pjdr2_1876 or MetaCyc_GH5H_1960_MONOMER | -
IMP:diphosphate phospho-D-ribosyltransferase | hypoxanthine + 5-phosphoribosyl diphosphate <-> diphosphate(3-) + IMP(2-) | intracellular | 2.4.2.8 | Pjdr2_0062 or MetaCyc_GH5H_1112_MONOMER or MetaCyc_GH5H_2244_MONOMER or MetaCyc_GH5H_4096_MONOMER or MetaCyc_GH5H_66_MONOMER | -
IMP:NAD+ oxidoreductase | H(+) + NADH(2-) + 5'-xanthylate(2-) <-> IMP(2-) + H2O + NAD(+) | intracellular | 1.1.1.205 | Pjdr2_0089 or MetaCyc_GH5H_98_MONOMER | -
Inosine 5'-triphosphate pyrophosphohydrolase | H2O + ITP(3-) <-> H(+) + diphosphate(3-) + IMP(2-) | intracellular | 3.6.1.-, 3.6.1.19, 3.6.1.8 | Pjdr2_4457 | -
IMP 1,2-hydrolase (decyclizing) | IMP(2-) + H2O <-> 5-formamido-1-(5-phospho-D-ribosyl)imidazole-4-carboxamide(2-) | intracellular | 2.1.2.3, 3.5.4.10 | Pjdr2_0870 or MetaCyc_GH5H_911_MONOMER | -
10-Formyltetrahydrofolate:5'-phosphoribosyl-5-amino-4-imidazolecarboxamide formyltransferase | 10-formyltetrahydrofolate(2-) + 5-amino-1-(5-phospho-D-ribosyl)imidazole-4-carboxamide(2-) <-> 5-formamido-1-(5-phospho-D-ribosyl)imidazole-4-carboxamide(2-) + (6S)-5,6,7,8-tetrahydrofolate | intracellular | 2.1.2.3 | Pjdr2_0870 or Pjdr2_0869 or Pjdr2_2491 or MetaCyc_GH5H_911_MONOMER | -
5-formaminoimidazole-4-carboxamide-1-beta-D-ribofuranosyl 5'-monophosphate synthetase | ATP + 5-amino-1-(5-phospho-D-ribosyl)imidazole-4-carboxamide(2-) + formate <-> 5-formamido-1-(5-phospho-D-ribosyl)imidazole-4-carboxamide(2-) + ADP + phosphate | intracellular | 6.3.4.- | Pjdr2_0870 | -
10-Formyltetrahydrofolate:5'-phosphoribosylglycinamide formyltransferase | H(+) + N(2)-formyl-N(1)-(5-phospho-D-ribosyl)glycinamide(2-) + (6S)-5,6,7,8-tetrahydrofolate <-> 10-formyltetrahydrofolate(2-) + N(1)-(5-phospho-D-ribosyl)glycinamide(1-) | intracellular | 2.1.2.2 | Pjdr2_0869 or Pjdr2_2491 or Pjdr2_0870 or MetaCyc_GH5H_910_MONOMER or MetaCyc_GH5H_6209_MONOMER | -
5-Phospho-D-ribosylamine:glycine ligase (ADP-forming) | H(+) + N(1)-(5-phospho-D-ribosyl)glycinamide(1-) + ADP + phosphate <-> glycine + ATP + 5-phosphonato-D-ribosylaminium(1-) | intracellular | 6.3.4.13 | Pjdr2_0871 or MetaCyc_GH5H_912_MONOMER | -
5-Formiminotetrahydrofolate:glycine N-formiminotransferase | glycine + 5-formimidoyltetrahydrofolate(2-) <-> N-formimidoylglycine zwitterion + (6S)-5,6,7,8-tetrahydrofolate | intracellular | 2.1.2.4 | MetaCyc_GH5H_404_MONOMER | -
5'-Inosinate phosphoribohydrolase | hypoxanthine + D-ribose 5-phosphate <-> IMP(2-) + H2O | intracellular | 3.2.2.12 | Pjdr2_0062 | -
XMP:pyrophosphate phosphoribosyltransferase | 9H-xanthine + 5-phosphoribosyl diphosphate <-> diphosphate(3-) + 5'-xanthylate(2-) | intracellular | 2.4.2.22, 2.4.2.8 | Pjdr2_0062 or Pjdr2_1053 or Pjdr2_2159 or Pjdr2_3999 or MetaCyc_GH5H_1112_MONOMER or MetaCyc_GH5H_2244_MONOMER or MetaCyc_GH5H_4096_MONOMER | -
GMP:diphosphate 5-phospho-alpha-D-ribosyltransferase | guanine + 5-phosphoribosyl diphosphate <-> diphosphate(3-) + GMP(3-) | intracellular | 2.4.2.22, 2.4.2.7, 2.4.2.8 | Pjdr2_0062 or Pjdr2_1053 or Pjdr2_2159 or Pjdr2_3999 or Pjdr2_4385 or MetaCyc_GH5H_1112_MONOMER or MetaCyc_GH5H_2244_MONOMER or MetaCyc_GH5H_4096_MONOMER or MetaCyc_GH5H_66_MONOMER | -
Guanosine 5'-monophosphate phosphohydrolase | guanosine + phosphate <-> GMP(3-) + H2O | intracellular | 3.1.3.1, 3.1.3.2, 3.1.3.25, 3.1.3.31, 3.1.3.5, 3.1.3.6, 3.6.1.11 | Pjdr2_1496 or MetaCyc_GH5H_478_MONOMER or MetaCyc_GH5H_2891_MONOMER or MetaCyc_GH5H_1576_MONOMER | -
GTP diphosphohydrolase (diphosphate-forming) | H2O + GTP <-> H(+) + diphosphate(3-) + GMP(3-) | intracellular | 3.5.4.25, 3.6.1.19, 3.6.1.55, 3.6.1.8, 3.6.1.9 | Pjdr2_4457 | -
ATP:sulfate adenylyltransferase | H(+) + ATP + sulfate <-> diphosphate(3-) + adenosine 5'-phosphosulfate | intracellular | 2.7.7.4 | Pjdr2_4239 or Pjdr2_4240 or MetaCyc_GH5H_4337_MONOMER or MetaCyc_GH5H_4336_MONOMER | -
ATP:adenylylsulfate 3'-phosphotransferase | H(+) + 3'-phosphoadenosine-5'-phosphosulfate + ADP <-> adenosine 5'-phosphosulfate + ATP | intracellular | 2.7.1.25 | Pjdr2_4239 or Pjdr2_4461 or MetaCyc_GH5H_4560_MONOMER | -
XTP pyrophosphohydrolase | H(+) + diphosphate(3-) + 5'-xanthylate(2-) <-> XTP(3-) + H2O | intracellular | 3.6.1.-, 3.6.1.19 | Pjdr2_4457 | -
2'-Deoxyinosine-5'-triphosphate pyrophosphohydrolase | dITP + H2O <-> H(+) + diphosphate(3-) + dIMP | intracellular | 3.6.1.-, 3.6.1.19 | Pjdr2_4457 | -
1-(5'-Phosphoribosyl)-5-amino-4-imidazolecarboxamide:pyrophosphate phosphoribosyltransferase | 5-phosphoribosyl diphosphate + 5-amino-4-imidazolecarboxyamide <-> diphosphate(3-) + 5-amino-1-(5-phospho-D-ribosyl)imidazole-4-carboxamide(2-) | intracellular | 2.4.2.7 | Pjdr2_4385 | -
1-(5'-Phosphoribosyl)-5-amino-4-(N-succinocarboxamide)-imidazole AMP-lyase | (2S)-2-[5-amino-1-(5-O-phosphonato-beta-D-ribosyl)imidazole-4-carboxamido]succinate <-> 5-amino-1-(5-phospho-D-ribosyl)imidazole-4-carboxamide(2-) + fumarate(2-) | intracellular | 4.3.2.2 | Pjdr2_0862 or MetaCyc_GH5H_903_MONOMER | -
ATP diphosphate-lyase (cyclizing; 3',5'-cyclic-AMP-forming) | ATP <-> diphosphate(3-) + 3',5'-cyclic AMP(1-) | intracellular | 4.6.1.1 | MetaCyc_GH5H_5523_MONOMER | -
guanosine-3',5'-bis(diphosphate) 3'-diphosphohydrolase | H(+) + guanosine 3',5'-bis(diphosphate) + H2O <-> diphosphate(3-) + GDP(2-) | intracellular | 3.1.7.2 | MetaCyc_GH5H_4477_MONOMER | -
ATP:GDP phosphotransferase | H(+) + GTP + ADP <-> ATP + GDP(2-) | intracellular | 2.7.4.6, 2.7.4.8 | Pjdr2_1217 or Pjdr2_2412 or Pjdr2_5246 or Pjdr2_1068 or Pjdr2_4477 | -
GTP phosphohydrolase | H(+) + H2O + GTP <-> H(+) + GDP(2-) + phosphate | intracellular | 3.6.1.15, 3.6.1.3, 3.6.1.5, 3.6.5.-, 3.6.5.1, 3.6.5.2, 3.6.5.3, 3.6.5.4, 3.6.5.5, 3.6.5.6, 3.6.5.n1 | MetaCyc_GH5H_467_MONOMER or MetaCyc_GH5H_3838_MONOMER or MetaCyc_GH5H_4585_MONOMER | -
Xanthosine 5'-phosphate phosphohydrolase | H2O + 5'-xanthylate(2-) <-> xanthosine + phosphate | intracellular | 3.1.3.5 | Pjdr2_1496 or MetaCyc_GH5H_478_MONOMER or MetaCyc_GH5H_2891_MONOMER or MetaCyc_GH5H_1576_MONOMER | -
Xanthosine:orthophosphate ribosyltransferase | 9H-xanthine + alpha-D-ribose 1-phosphate(2-) <-> xanthosine + phosphate | intracellular | 2.4.2.-, 2.4.2.1 | Pjdr2_2335 or MetaCyc_GH5H_2421_MONOMER | -
Xanthosine ribohydrolase | H2O + xanthosine <-> 9H-xanthine + beta-D-ribose | intracellular | 3.2.2.1 | Pjdr2_5891 | -
Adenosine ribohydrolase | H2O + adenosine <-> adenine + beta-D-ribose | intracellular | 3.2.2.1, 3.2.2.7, 3.2.2.8 | Pjdr2_5891 or Pjdr2_2335 | -
Inosine ribohydrolase | H2O + inosine <-> hypoxanthine + beta-D-ribose | intracellular | 3.2.2.1, 3.2.2.2, 3.2.2.8 | Pjdr2_5891 | -
Guanosine ribohydrolase | H2O + guanosine <-> guanine + beta-D-ribose | intracellular | 3.2.2.1, 3.2.2.2, 3.2.2.8 | Pjdr2_5891 | -
guanosine:phosphate alpha-D-ribosyltransferase | guanine + alpha-D-ribose 1-phosphate(2-) <-> guanosine + phosphate | intracellular | 2.4.2.1, 2.4.2.15 | Pjdr2_2335 | -
Guanine aminohydrolase | H(+) + H2O + guanine <-> NH4(+) + 9H-xanthine | intracellular | 3.5.4.3 | MetaCyc_GH5H_3416_MONOMER | -
hypoxanthine:NAD+ oxidoreductase | H2O + hypoxanthine + NAD(+) <-> H(+) + NADH(2-) + 9H-xanthine | intracellular | 1.1.1.204, 1.17.1.4 | MetaCyc_GH5H_3408_MONOMER or MetaCyc_GH5H_3415_MONOMER | -
urate,NADH:oxygen oxidoreductase (5-hydroxyisourate forming) | H(+) + NADH(2-) + dioxygen + 7,9-dihydro-1H-purine-2,6,8(3H)-trione <-> 5-hydroxyisouric acid + H2O + NAD(+) | intracellular | 1.14.13.113 | Pjdr2_3315 | -
Urate:oxygen oxidoreductase | H2O + dioxygen + 7,9-dihydro-1H-purine-2,6,8(3H)-trione <-> 5-hydroxyisouric acid + hydrogen peroxide | intracellular | 1.7.3.3 | Pjdr2_3315 | -
5-hydroxyisourate amidohydrolase | H(+) + 5-hydroxy-2-oxo-4-ureido-2,5-dihydro-1H-imidazole-5-carboxylate <-> 5-hydroxyisouric acid + H2O | intracellular | 3.5.2.17 | Pjdr2_3314 or MetaCyc_GH5H_3404_MONOMER | -
R02141 | H(+) + 4-ureido-5-imidazole carboxylate <-> 9H-xanthine + H2O | intracellular | 3.5.2.- | - | -
inosine:phosphate alpha-D-ribosyltransferase | hypoxanthine + alpha-D-ribose 1-phosphate(2-) <-> inosine + phosphate | intracellular | 2.4.2.1, 2.4.2.15, 2.4.2.44 | Pjdr2_2335 | -
Adenosine:phosphate alpha-D-ribosyltransferase | adenosine + phosphate <-> adenine + alpha-D-ribose 1-phosphate(2-) | intracellular | 2.4.2.1, 2.4.2.28 | Pjdr2_2335 or Pjdr2_5891 or MetaCyc_GH5H_2421_MONOMER | -
D-Ribose 1,5-phosphomutase | alpha-D-ribose 1-phosphate(2-) <-> D-ribose 5-phosphate | intracellular | 5.4.2.2, 5.4.2.7 | Pjdr2_2334 or Pjdr2_5787 or MetaCyc_GH5H_2420_MONOMER | -
ATP:D-ribose-5-phosphate diphosphotransferase | H(+) + AMP + 5-phosphoribosyl diphosphate <-> ATP + D-ribose 5-phosphate | intracellular | 2.7.6.1 | Pjdr2_0167 or MetaCyc_GH5H_188_MONOMER or MetaCyc_GH5H_2102_MONOMER | -
ADP-ribose ribophosphohydrolase | H2O + ADP-D-ribose <-> 2 H(+) + AMP + D-ribose 5-phosphate | intracellular | 3.6.1.-, 3.6.1.13, 3.6.1.21, 3.6.1.53 | Pjdr2_2327 | -
1-(5-Phosphoribosyl)-5-amino-4-carboxyimidazole:L-aspartate ligase (ADP-forming) | H(+) + (2S)-2-[5-amino-1-(5-O-phosphonato-beta-D-ribosyl)imidazole-4-carboxamido]succinate + ADP + phosphate <-> ATP + L-aspartate(1-) + 5-amino-1-(5-phosphonato-D-ribosyl)imidazole-4-carboxylate | intracellular | 6.3.2.6 | Pjdr2_0863 or MetaCyc_GH5H_904_MONOMER | -
5-carboxyamino-1-(5-phospho-D-ribosyl)imidazole carboxymutase | 5-amino-1-(5-phosphonato-D-ribosyl)imidazole-4-carboxylate <-> 5-carboxylatoamino-1-(5-O-phosphonato-D-ribosyl)imidazole(3-) | intracellular | 5.4.99.18 | Pjdr2_0860 or MetaCyc_GH5H_901_MONOMER | -
ATP:ADP phosphatransferase | ATP + ADP <-> ATP + ADP | intracellular | 2.4.2.12, 2.7.4.6, 3.6.4.10 | Pjdr2_1217 or Pjdr2_2412 or Pjdr2_5246 or Pjdr2_1068 or Pjdr2_4477 | -
ATP:AMP phosphotransferase | AMP + ATP <-> 2 ADP | intracellular | 2.7.4.3 | Pjdr2_5659 or MetaCyc_GH5H_5777_MONOMER | -
ATP:IDP phosphotransferase | H(+) + ATP + IDP <-> ITP(3-) + ADP | intracellular | 2.7.4.6 | Pjdr2_1217 or Pjdr2_2412 or Pjdr2_5246 | -
guanosine 3'-diphosphate 5'-triphosphate 5'-phosphohydrolase | 2 H(+) + guanosine 3',5'-bis(diphosphate) + phosphate <-> H(+) + guanosine 3'-diphosphate 5'-triphosphate + H2O | intracellular | 3.6.1.11, 3.6.1.40 | Pjdr2_4474 | -
ATP:GTP 3'-diphosphotransferase | H(+) + AMP + guanosine 3'-diphosphate 5'-triphosphate <-> ATP + GTP | intracellular | 2.7.6.5 | Pjdr2_2152 or Pjdr2_4379 or MetaCyc_GH5H_4477_MONOMER | -
2',3'-Cyclic GMP 3'-nucleotidohydrolase | H2O + 2',3'-cyclic GMP <-> H(+) + 3'-GMP | intracellular | 3.1.4.16 | Pjdr2_2801 or Pjdr2_5940 | -
2',3'-Cyclic AMP 3'-nucleotidohydrolase | H2O + 2',3'-cyclic AMP <-> H(+) + 3'-AMP | intracellular | 3.1.4.16 | Pjdr2_2801 or Pjdr2_5940 | -
ATP:dIDP phosphotransferase | dIDP + ATP <-> dITP + ADP | intracellular | 2.7.4.6 | Pjdr2_1217 or Pjdr2_2412 or Pjdr2_5246 | -
ATP:adenosine 5'-phosphotransferase | H(+) + AMP + ADP <-> adenosine + ATP | intracellular | 2.7.1.20, 2.7.1.74 | Pjdr2_1278 or Pjdr2_1496 | -
Adenosine 5'-monophosphate phosphohydrolase | adenosine + phosphate <-> AMP + H2O | intracellular | 3.1.3.1, 3.1.3.2, 3.1.3.31, 3.1.3.5, 3.1.3.6, 3.6.1.11, 3.6.1.5, 3.6.1.9 | Pjdr2_1496 or Pjdr2_1278 or MetaCyc_GH5H_478_MONOMER or MetaCyc_GH5H_2891_MONOMER or MetaCyc_GH5H_1576_MONOMER | -
ATP phosphohydrolase | H2O + ATP <-> H(+) + ADP + phosphate | intracellular | 3.6.3.6 | MetaCyc_GH5H_1210_MONOMER or MetaCyc_GH5H_2864_MONOMER or MetaCyc_GH5H_3446_MONOMER or MetaCyc_GH5H_3858_MONOMER or MetaCyc_GH5H_4759_MONOMER or MetaCyc_GH5H_1109_MONOMER or MetaCyc_GH5H_67_MONOMER or MetaCyc_GH5H_2540_MONOMER | -

Genes: Pjdr2_1068, Pjdr2_4477, Pjdr2_1217, Pjdr2_2412, Pjdr2_5246, Pjdr2_3179, MetaCyc_GH5H_4576_MONOMER, MetaCyc_GH5H_1127_MONOMER, Pjdr2_0167, MetaCyc_GH5H_188_MONOMER, MetaCyc_GH5H_2102_MONOMER, Pjdr2_2334, Pjdr2_5787, MetaCyc_GH5H_2420_MONOMER, Pjdr2_3990, Pjdr2_4010, Pjdr2_4011, MetaCyc_GH5H_4085_MONOMER, Pjdr2_3312, Pjdr2_0867, MetaCyc_GH5H_908_MONOMER, Pjdr2_0871, MetaCyc_GH5H_912_MONOMER, Pjdr2_0869, Pjdr2_2491, Pjdr2_0870, MetaCyc_GH5H_910_MONOMER, MetaCyc_GH5H_6209_MONOMER, Pjdr2_0868, MetaCyc_GH5H_909_MONOMER, MetaCyc_GH5H_911_MONOMER, Pjdr2_0862, MetaCyc_GH5H_903_MONOMER, Pjdr2_0863, MetaCyc_GH5H_904_MONOMER, Pjdr2_3401, Pjdr2_0136, Pjdr2_3764, Pjdr2_5652, Pjdr2_5690, Pjdr2_5691, Pjdr2_0002, Pjdr2_0016, Pjdr2_0144, Pjdr2_1523, Pjdr2_2143, Pjdr2_2197, Pjdr2_3412, Pjdr2_4482, MetaCyc_GH5H_1297_MONOMER, MetaCyc_GH5H_2498_MONOMER, MetaCyc_GH5H_5349_MONOMER, MetaCyc_GH5H_4107_MONOMER, MetaCyc_GH5H_4108_MONOMER, Pjdr2_5659, MetaCyc_GH5H_5777_MONOMER, Pjdr2_0612, Pjdr2_6258, MetaCyc_GH5H_653_MONOMER, MetaCyc_GH5H_6381_MONOMER, Pjdr2_1496, Pjdr2_1278, MetaCyc_GH5H_478_MONOMER, MetaCyc_GH5H_2891_MONOMER, MetaCyc_GH5H_1576_MONOMER, Pjdr2_4385, MetaCyc_GH5H_4483_MONOMER, Pjdr2_3310, MetaCyc_GH5H_3400_MONOMER, Pjdr2_2335, MetaCyc_GH5H_2421_MONOMER, Pjdr2_5891, Pjdr2_1876, MetaCyc_GH5H_1960_MONOMER, Pjdr2_0089, MetaCyc_GH5H_98_MONOMER, Pjdr2_0836, MetaCyc_GH5H_877_MONOMER, MetaCyc_GH5H_80_MONOMER, MetaCyc_GH5H_3638_MONOMER, Pjdr2_0062, MetaCyc_GH5H_1112_MONOMER, MetaCyc_GH5H_2244_MONOMER, MetaCyc_GH5H_4096_MONOMER, MetaCyc_GH5H_66_MONOMER, Pjdr2_1053, Pjdr2_2159, Pjdr2_3999, Pjdr2_3765, MetaCyc_GH5H_3854_MONOMER, Pjdr2_3313, MetaCyc_GH5H_3403_MONOMER, Pjdr2_3315, Pjdr2_4326, Pjdr2_4327, Pjdr2_4328, MetaCyc_GH5H_4424_MONOMER, MetaCyc_GH5H_4425_MONOMER, MetaCyc_GH5H_4426_MONOMER, Pjdr2_3314, MetaCyc_GH5H_3404_MONOMER, Pjdr2_4474, Pjdr2_2152, Pjdr2_4379, MetaCyc_GH5H_4477_MONOMER, Pjdr2_4239, Pjdr2_4240, MetaCyc_GH5H_4337_MONOMER, MetaCyc_GH5H_4336_MONOMER, Pjdr2_4461, MetaCyc_GH5H_4560_MONOMER, Pjdr2_0864, Pjdr2_0865, Pjdr2_0866, MetaCyc_GH5H_905_MONOMER, MetaCyc_GH5H_906_MONOMER, MetaCyc_GH5H_907_MONOMER, Pjdr2_4457, Pjdr2_2801, Pjdr2_5940, Pjdr2_5890, MetaCyc_GH5H_6013_MONOMER, Pjdr2_2327, Pjdr2_0861, MetaCyc_GH5H_902_MONOMER, Pjdr2_0860, MetaCyc_GH5H_901_MONOMER, Pjdr2_3316, MetaCyc_GH5H_3406_MONOMER, MetaCyc_GH5H_467_MONOMER, MetaCyc_GH5H_3838_MONOMER, MetaCyc_GH5H_4585_MONOMER, MetaCyc_GH5H_1210_MONOMER, MetaCyc_GH5H_2864_MONOMER, MetaCyc_GH5H_3446_MONOMER, MetaCyc_GH5H_3858_MONOMER, MetaCyc_GH5H_4759_MONOMER, MetaCyc_GH5H_1109_MONOMER, MetaCyc_GH5H_67_MONOMER, MetaCyc_GH5H_2540_MONOMER, MetaCyc_GH5H_5523_MONOMER, MetaCyc_GH5H_3408_MONOMER, MetaCyc_GH5H_3415_MONOMER, MetaCyc_GH5H_3416_MONOMER, MetaCyc_GH5H_404_MONOMER